One subsystem of Block_7_Print_Model (tkn-tub/bioelectrodynamics), a genome-scale metabolic model of Homo sapiens: 283 reactions and 15 genes (part 1 of 2).
The model file names no subsystems; reactions are grouped by the subsystem or pathway that their identifiers have in BiGG, VMH, KEGG or MetaCyc, so a group may be only a fragment of its pathway.

reaction | equation | compartment | EC | gene rule | PMID
exit of 12-hydroxy tacrolimus into portal blood | 12-HT or M-VI, 12-hydroxy tacrolimus [cytoplasm] -> 12-HT or M-VI, 12-hydroxy tacrolimus [extracellular] | several | - | - | -
efflux of 12-hydroxy tacrolimus into intestinal lumen by ABC transporter | 12-HT or M-VI, 12-hydroxy tacrolimus [cytoplasm] + Adenosine Triphosphate [cytoplasm] + Water [cytoplasm] -> 12-HT or M-VI, 12-hydroxy tacrolimus [extracellular] + Adenosine Diphosphate [cytoplasm] + Proton [cytoplasm] + Orthophosphate [cytoplasm] | several | - | - | -
efflux of 2-hydroxy-atorvastatin-acid into bile | 2-hydroxy-atorvastatin-acid / ortho-hydroxy-atorvastatin acid [cytoplasm] + Adenosine Triphosphate [cytoplasm] + Water [cytoplasm] -> 2-hydroxy-atorvastatin-acid / ortho-hydroxy-atorvastatin acid [extracellular] + Adenosine Diphosphate [cytoplasm] + Proton [cytoplasm] + Orthophosphate [cytoplasm] | several | - | ABCC2 or ABCB1 | -
efflux of 2-hydroxy-atorvastatin-acid into portal blood | 2-hydroxy-atorvastatin-acid / ortho-hydroxy-atorvastatin acid [cytoplasm] -> 2-hydroxy-atorvastatin-acid / ortho-hydroxy-atorvastatin acid [extracellular] | several | - | - | -
conversion of 2-hydroxy-atorvastatin-acid to its lactone form in hepatocytes | 2-hydroxy-atorvastatin-acid / ortho-hydroxy-atorvastatin acid + Adenosine Triphosphate -> 2-hydroxy-atorvastatin-lactone / ortho-hydroxy-atorvastatin lactone + Adenosine Monophosphate + Diphosphate | cytoplasm | - | - | -
efflux of 2-hydroxy-atorvastatin-lactone into bile | 2-hydroxy-atorvastatin-lactone / ortho-hydroxy-atorvastatin lactone [cytoplasm] + Adenosine Triphosphate [cytoplasm] + Water [cytoplasm] -> 2-hydroxy-atorvastatin-lactone / ortho-hydroxy-atorvastatin lactone [extracellular] + Adenosine Diphosphate [cytoplasm] + Proton [cytoplasm] + Orthophosphate [cytoplasm] | several | - | ABCC2 or ABCB1 | -
efflux of 2-hydroxy-atorvastatin-lactone into portal blood | 2-hydroxy-atorvastatin-lactone / ortho-hydroxy-atorvastatin lactone [cytoplasm] -> 2-hydroxy-atorvastatin-lactone / ortho-hydroxy-atorvastatin lactone [extracellular] | several | - | - | -
3HPVSCOAhc | 3'-S-hydroxy-pravastatin + Adenosine Triphosphate + Coenzyme A -> 3'-S-hydroxy-pravastatin-CoA + Adenosine Monophosphate + Diphosphate | cytoplasm | - | - | -
3HPVSCOAitx | 3'-S-hydroxy-pravastatin-CoA [cytoplasm] -> 3'-S-hydroxy-pravastatin-CoA [peroxisome] | several | - | - | -
beta oxidation of 3-S-hydroxy-pravastatin-CoA to tetranor-CoA in hepatocytes, peroxisomes | 3'-S-hydroxy-pravastatin-CoA + 2 Coenzyme A + 2 Water + 2 Nicotinamide Adenine Dinucleotide + Oxygen -> 3'-S-hydroxy-pravastatin-tetranor-CoA + 2 Acetyl Coenzyme A + 2 Hydrogen Peroxide + 2 Proton + 2 Nicotinamide Adenine Dinucleotide - Reduced | peroxisome | 1.3.3.6, 4.2.1.17, 1.1.1.35, 2.3.1.16 | ACOX1 or EHHADH or HSD17B4 or ACAA1 | -
3HPVSTETCOAitx | 3'-S-hydroxy-pravastatin-tetranor-CoA [peroxisome] -> 3'-S-hydroxy-pravastatin-tetranor-CoA [cytoplasm] | several | - | - | -
3HPVSTEThc | 3'-S-hydroxy-pravastatin-tetranor-CoA + Water -> 3'-S-hydroxy-pravastatin-tetranor + Coenzyme A + Proton | cytoplasm | - | - | -
exit of 3-S-hydroxy-pravastatin-tetranor into hepatic vein | 3'-S-hydroxy-pravastatin-tetranor [cytoplasm] -> 3'-S-hydroxy-pravastatin-tetranor [extracellular] | several | - | - | -
3HPVSCOAitm | 3'-S-hydroxy-pravastatin-CoA [mitochondrion] -> 3'-S-hydroxy-pravastatin-CoA [cytoplasm] | several | - | - | -
3-hydroxy pravastatin exit into portal blood | 3'-S-hydroxy-pravastatin [cytoplasm] -> 3'-S-hydroxy-pravastatin [extracellular] | several | - | - | -
beta oxidation of 3-S-hydroxy-pravastatin-CoA to tatranor-CoA derivative in hepatocytes, mitochondria | 3'-S-hydroxy-pravastatin-CoA + 2 Coenzyme A + 2 Flavin Adenine Dinucleotide Oxidized + 2 Water + 2 Nicotinamide Adenine Dinucleotide -> 3'-S-hydroxy-pravastatin-tetranor-CoA + 2 Acetyl Coenzyme A + 2 Flavin Adenine Dinucleotide Reduced + 2 Proton + 2 Nicotinamide Adenine Dinucleotide - Reduced + Oxygen | mitochondrion | 1.3.99.-, 4.2.1.17, 1.1.1.211, 2.3.1.16 | ACADVL or HADHA or HADHB | -
3HPVSTETCOAitm | 3'-S-hydroxy-pravastatin-tetranor-CoA [mitochondrion] -> 3'-S-hydroxy-pravastatin-tetranor-CoA [cytoplasm] | several | - | - | -
efflux of 4-hydroxy-atorvastatin-acid into bile | 4-hydroxy-atorvastatin-acid / para-hydroxy-atorvastatin acid [cytoplasm] + Adenosine Triphosphate [cytoplasm] + Water [cytoplasm] -> 4-hydroxy-atorvastatin-acid / para-hydroxy-atorvastatin acid [extracellular] + Adenosine Diphosphate [cytoplasm] + Proton [cytoplasm] + Orthophosphate [cytoplasm] | several | - | ABCC2 or ABCB1 | -
efflux of 4-hydroxy-atorvastatin-acid into portal blood | 4-hydroxy-atorvastatin-acid / para-hydroxy-atorvastatin acid [cytoplasm] -> 4-hydroxy-atorvastatin-acid / para-hydroxy-atorvastatin acid [extracellular] | several | - | - | -
conversion of 4-hydroxy-atorvastatin-lactone to its acid form in hepatocytes | 4-hydroxy-atorvastatin-acid / para-hydroxy-atorvastatin acid + Adenosine Triphosphate -> 4-hydroxy-atorvastatin-lactone / para-hydroxy-atorvastatin lactone + Adenosine Monophosphate + Diphosphate | cytoplasm | - | - | -
efflux of 4-hydroxy-atorvastatin-lactone into bile | 4-hydroxy-atorvastatin-lactone / para-hydroxy-atorvastatin lactone [cytoplasm] + Adenosine Triphosphate [cytoplasm] + Water [cytoplasm] -> 4-hydroxy-atorvastatin-lactone / para-hydroxy-atorvastatin lactone [extracellular] + Adenosine Diphosphate [cytoplasm] + Proton [cytoplasm] + Orthophosphate [cytoplasm] | several | - | ABCC2 or ABCB1 | -
efflux of 4-hydroxy-atorvastatin-lactone into portal blood | 4-hydroxy-atorvastatin-lactone / para-hydroxy-atorvastatin lactone [cytoplasm] -> 4-hydroxy-atorvastatin-lactone / para-hydroxy-atorvastatin lactone [extracellular] | several | - | - | -
glucuronidation of 5-hydroxy-fluvastatin | 5-hydroxy-fluvastatin + Uridine-5'-Diphosphate-Glucuronate -> 5-hydroxy-fluvastatin-glucuronide + Proton + Uridine Diphosphate | endoplasmic_reticulum | - | - | -
5OHFVSGLUitr | 5-hydroxy-fluvastatin-glucuronide [cytoplasm] -> 5-hydroxy-fluvastatin-glucuronide [endoplasmic_reticulum] | several | - | - | -
exit of 5-hydroxy-fluvastatin-glucuronide into hepatic vein for excretion in urine | 5-hydroxy-fluvastatin-glucuronide [cytoplasm] -> 5-hydroxy-fluvastatin-glucuronide [extracellular] | several | - | - | -
5OHFVSitr | 5-hydroxy-fluvastatin [endoplasmic_reticulum] -> 5-hydroxy-fluvastatin [cytoplasm] | several | - | - | -
efflux of 5-hydroxy-fluvastatin into bile for excretion into faeces | 5-hydroxy-fluvastatin [cytoplasm] + Adenosine Triphosphate [cytoplasm] + Water [cytoplasm] -> 5-hydroxy-fluvastatin [extracellular] + Adenosine Diphosphate [cytoplasm] + Proton [cytoplasm] + Orthophosphate [cytoplasm] | several | - | - | -
glucuronidation of 6-beta-OH-gliclazide-glucuronide in hepatocytes | 6-beta-OH-gliclazide + Uridine-5'-Diphosphate-Glucuronate -> 6-beta-OH-gliclazide-glucuronide + Proton + Uridine Diphosphate | endoplasmic_reticulum | - | - | -
6BHGLZGLCitr | 6-beta-OH-gliclazide-glucuronide [endoplasmic_reticulum] -> 6-beta-OH-gliclazide-glucuronide [cytoplasm] | several | - | - | -
excretion of 6-beta-OH-gliclazide-glucuronide into bile | 6-beta-OH-gliclazide-glucuronide [cytoplasm] + Adenosine Triphosphate [cytoplasm] + Water [cytoplasm] -> 6-beta-OH-gliclazide-glucuronide [extracellular] + Adenosine Diphosphate [cytoplasm] + Proton [cytoplasm] + Orthophosphate [cytoplasm] | several | - | - | -
excretion of 6-beta-OH-gliclazide-glucuronide into hepatic vein | 6-beta-OH-gliclazide-glucuronide [cytoplasm] -> 6-beta-OH-gliclazide-glucuronide [extracellular] | several | - | - | -
6BHGLZitr | 6-beta-OH-gliclazide [endoplasmic_reticulum] -> 6-beta-OH-gliclazide [cytoplasm] | several | - | - | -
excretion of 6-beta-OH-gliclazide into bile | 6-beta-OH-gliclazide [cytoplasm] + Adenosine Triphosphate [cytoplasm] + Water [cytoplasm] -> 6-beta-OH-gliclazide [extracellular] + Adenosine Diphosphate [cytoplasm] + Proton [cytoplasm] + Orthophosphate [cytoplasm] | several | - | - | -
excretion of 6-beta-OH-gliclazide into hepatic vein | 6-beta-OH-gliclazide [cytoplasm] -> 6-beta-OH-gliclazide [extracellular] | several | - | - | -
glucuronidation of 6-hydroxy-fluvastatin | 5-hydroxy-fluvastatin + Uridine-5'-Diphosphate-Glucuronate -> 6-hydroxy-fluvastatin-glucuronide + Proton + Uridine Diphosphate | endoplasmic_reticulum | - | - | -
6OHFVSGLUitr | 6-hydroxy-fluvastatin-glucuronide [cytoplasm] -> 6-hydroxy-fluvastatin-glucuronide [endoplasmic_reticulum] | several | - | - | -
exit of 6-hydroxy-fluvastatin-glucuronide into hepatic vein for excretion in urine | 6-hydroxy-fluvastatin-glucuronide [cytoplasm] -> 6-hydroxy-fluvastatin-glucuronide [extracellular] | several | - | - | -
glucuronidation of 7-beta-OH-gliclazide-glucuronide in hepatocytes | 7-beta-OH-gliclazide + Uridine-5'-Diphosphate-Glucuronate -> 7-beta-OH-gliclazide-glucuronide + Proton + Uridine Diphosphate | endoplasmic_reticulum | - | - | -
7BHGLZGLCitr | 7-beta-OH-gliclazide-glucuronide [endoplasmic_reticulum] -> 7-beta-OH-gliclazide-glucuronide [cytoplasm] | several | - | - | -
excretion of 7-beta-OH-gliclazide-glucuronide into bile | 7-beta-OH-gliclazide-glucuronide [cytoplasm] + Adenosine Triphosphate [cytoplasm] + Water [cytoplasm] -> 7-beta-OH-gliclazide-glucuronide [extracellular] + Adenosine Diphosphate [cytoplasm] + Proton [cytoplasm] + Orthophosphate [cytoplasm] | several | - | - | -
excretion of 7-beta-OH-gliclazide-glucuronide into hepatic vein | 7-beta-OH-gliclazide-glucuronide [cytoplasm] -> 7-beta-OH-gliclazide-glucuronide [extracellular] | several | - | - | -
7BHGLZitr | 7-beta-OH-gliclazide [endoplasmic_reticulum] -> 7-beta-OH-gliclazide [cytoplasm] | several | - | - | -
excretion of 7-beta-OH-gliclazide into bile | 7-beta-OH-gliclazide [cytoplasm] + Adenosine Triphosphate [cytoplasm] + Water [cytoplasm] -> 7-beta-OH-gliclazide [extracellular] + Adenosine Diphosphate [cytoplasm] + Proton [cytoplasm] + Orthophosphate [cytoplasm] | several | - | - | -
excretion of 7-beta-OH-gliclazide into hepatic vein | 7-beta-OH-gliclazide [cytoplasm] -> 7-beta-OH-gliclazide [extracellular] | several | - | - | -
uptake of acetaminophen-glutathione-conjugate into the enterocytes | acetaminophen-glutathione-conjugate [extracellular] -> acetaminophen-glutathione-conjugate [cytoplasm] | several | - | - | -
ACMPGLUTitr | acetaminophen-glutathione-conjugate [cytoplasm] -> acetaminophen-glutathione-conjugate [endoplasmic_reticulum] | several | - | - | -
ACMPGLUTTRsc | acetaminophen-glutathione-conjugate -> cysteine-conjugate-acetaminophen + L-Glutamate + Glycine | endoplasmic_reticulum | - | - | -
CYSACMPitr | cysteine-conjugate-acetaminophen [endoplasmic_reticulum] -> cysteine-conjugate-acetaminophen [cytoplasm] | several | - | - | -
efflux of cysteine-conjugate-acetaminophen into hepatic vein | Adenosine Triphosphate [cytoplasm] + cysteine-conjugate-acetaminophen [cytoplasm] + Water [cytoplasm] -> Adenosine Diphosphate [cytoplasm] + cysteine-conjugate-acetaminophen [extracellular] + Proton [cytoplasm] + Orthophosphate [cytoplasm] | several | - | - | -
GLYitr | Glycine [endoplasmic_reticulum] -> Glycine [cytoplasm] | several | - | - | -
oxidation of AM9 to AM19 (cyclosporine) in hepatocytes | AM9 (cyclosporine) + Proton + Nicotinamide Adenine Dinucleotide Phosphate - Reduced + Oxygen -> AM19 (cyclosporine) + Water + Nicotinamide Adenine Dinucleotide Phosphate | endoplasmic_reticulum | - | - | -
AM19CSitr | AM19 (cyclosporine) [endoplasmic_reticulum] -> AM19 (cyclosporine) [cytoplasm] | several | - | - | -
efflux of AM19-cyclosporine into bile | AM19 (cyclosporine) [cytoplasm] + Adenosine Triphosphate [cytoplasm] + Water [cytoplasm] -> Adenosine Diphosphate [cytoplasm] + AM19 (cyclosporine) [extracellular] + Proton [cytoplasm] + Orthophosphate [cytoplasm] | several | - | - | -
efflux of AM19-cyclosporine into hepatic vein | AM19 (cyclosporine) [cytoplasm] -> AM19 (cyclosporine) [extracellular] | several | - | - | -
AM1ACCSitr | AM1Ac (cyclosporine) [cytoplasm] -> AM1Ac (cyclosporine) [endoplasmic_reticulum] | several | - | - | -
efflux of AM1Ac-cyclosporine into hepatic vein | AM1Ac (cyclosporine) [cytoplasm] -> AM1Ac (cyclosporine) [extracellular] | several | - | - | -
formation of AM1AL-cyclosporine in hepatocytes | AM1 (cyclosporine) + Nicotinamide Adenine Dinucleotide Phosphate -> AM1AL (cyclosporine) + Proton + Nicotinamide Adenine Dinucleotide Phosphate - Reduced | cytoplasm | - | - | -
AM1ALCSitr | AM1AL (cyclosporine) [cytoplasm] -> AM1AL (cyclosporine) [endoplasmic_reticulum] | several | - | - | -
formation of AM1A-cyclosporine in hepatocytes | AM1AL (cyclosporine) + Nicotinamide Adenine Dinucleotide Phosphate - Reduced + Oxygen -> AM1A (cyclosporine) + Water + Nicotinamide Adenine Dinucleotide Phosphate | endoplasmic_reticulum | - | - | -
AM1ACSitr | AM1A (cyclosporine) [endoplasmic_reticulum] -> AM1A (cyclosporine) [cytoplasm] | several | - | - | -
demethylation of AM1A to AM1A4N in hepatocytes | S-Adenosyl-L-Homocysteine + AM1A (cyclosporine) + Proton -> AM1A4N (cyclosporine) + S-Adenosyl-L-Methionine | cytoplasm | - | - | -
efflux of AM1A4N-cyclosporine into bile | AM1A4N (cyclosporine) [cytoplasm] + Adenosine Triphosphate [cytoplasm] + Water [cytoplasm] -> Adenosine Diphosphate [cytoplasm] + AM1A4N (cyclosporine) [extracellular] + Proton [cytoplasm] + Orthophosphate [cytoplasm] | several | - | - | -
thioesterase/ hydrolase for release of des-isoproylpropionic-acid-fluvastatin in hepatocytes | 2 S-Adenosyl-L-Methionine + Water + des-isoproylpropionic-acid-fluvastatin-CoA -> 2 S-Adenosyl-L-Homocysteine + Coenzyme A + 2 Proton + des-isoproylpropionic-acid-fluvastatin | cytoplasm | - | - | -
demethylation of AM1c9 to AM1c4N9 in hepatocytes (alternative mechanism) | S-Adenosyl-L-Homocysteine + AM1c9 (cyclosporine) + Proton -> AM1c4N9 (cyclosporine) + S-Adenosyl-L-Methionine | cytoplasm | - | - | -
efflux of AM1c4N9-cyclosporine into bile | AM1c4N9 (cyclosporine) [cytoplasm] + Adenosine Triphosphate [cytoplasm] + Water [cytoplasm] -> Adenosine Diphosphate [cytoplasm] + AM1c4N9 (cyclosporine) [extracellular] + Proton [cytoplasm] + Orthophosphate [cytoplasm] | several | - | - | -
demethylation of AM9 to AM4N9 in hepatocytes | S-Adenosyl-L-Homocysteine + AM9 (cyclosporine) + Proton -> AM4N9 (cyclosporine) + S-Adenosyl-L-Methionine | cytoplasm | - | - | -
efflux of AM4N9-cyclosporine into hepatic vein | AM4N9 (cyclosporine) [cytoplasm] -> AM4N9 (cyclosporine) [extracellular] | several | - | - | -
efflux of AM4N9-cyclosporine into bile | AM4N9 (cyclosporine) [cytoplasm] + Adenosine Triphosphate [cytoplasm] + Water [cytoplasm] -> Adenosine Diphosphate [cytoplasm] + AM4N9 (cyclosporine) [extracellular] + Proton [cytoplasm] + Orthophosphate [cytoplasm] | several | - | - | -
demethylation of cyclosporine to AM4N in hepatocytes | S-Adenosyl-L-Homocysteine + cyclosporine + Proton -> AM4N (cyclosporine) + S-Adenosyl-L-Methionine | cytoplasm | - | - | -
AM4NCSitr | AM4N (cyclosporine) [cytoplasm] -> AM4N (cyclosporine) [endoplasmic_reticulum] | several | - | - | -
oxidation of AM4N to AM4N9 in hepatocytes | AM4N (cyclosporine) + Proton + Nicotinamide Adenine Dinucleotide Phosphate - Reduced + Oxygen -> AM4N9 (cyclosporine) + Water + Nicotinamide Adenine Dinucleotide Phosphate | endoplasmic_reticulum | - | - | -
AM4N9CSitr | AM4N9 (cyclosporine) [endoplasmic_reticulum] -> AM4N9 (cyclosporine) [cytoplasm] | several | - | - | -
efflux of AM4N-cyclosporine into bile | AM4N (cyclosporine) [cytoplasm] + Adenosine Triphosphate [cytoplasm] + Water [cytoplasm] -> Adenosine Diphosphate [cytoplasm] + AM4N (cyclosporine) [extracellular] + Proton [cytoplasm] + Orthophosphate [cytoplasm] | several | - | - | -
efflux of AM4N (cyclosporine) into portal blood | AM4N (cyclosporine) [cytoplasm] -> AM4N (cyclosporine) [extracellular] | several | - | - | -
exit of des-isoproylpropionic-acid-fluvastatin into hepatic vein | des-isoproylpropionic-acid-fluvastatin [cytoplasm] -> des-isoproylpropionic-acid-fluvastatin [extracellular] | several | - | - | -
efflux of AM1A-cyclosporine into bile | AM1A (cyclosporine) [cytoplasm] + Adenosine Triphosphate [cytoplasm] + Water [cytoplasm] -> Adenosine Diphosphate [cytoplasm] + AM1A (cyclosporine) [extracellular] + Proton [cytoplasm] + Orthophosphate [cytoplasm] | several | - | - | -
efflux of AM1A (cyclosporine) into portal blood | AM1A (cyclosporine) [cytoplasm] -> AM1A (cyclosporine) [extracellular] | several | - | - | -
efflux of AM1AL-cyclosporine into bile | AM1AL (cyclosporine) [cytoplasm] + Adenosine Triphosphate [cytoplasm] + Water [cytoplasm] -> Adenosine Diphosphate [cytoplasm] + AM1AL (cyclosporine) [extracellular] + Proton [cytoplasm] + Orthophosphate [cytoplasm] | several | - | - | -
efflux of AM1AL (cyclosporine) into portal blood | AM1AL (cyclosporine) [cytoplasm] -> AM1AL (cyclosporine) [extracellular] | several | - | - | -
AM1CGLCitr | AM1c-glucuronide (cyclosporine) [cytoplasm] -> AM1c-glucuronide (cyclosporine) [endoplasmic_reticulum] | several | - | - | -
efflux of AM1c-glucuronide into bile | AM1c-glucuronide (cyclosporine) [cytoplasm] + Adenosine Triphosphate [cytoplasm] + Water [cytoplasm] -> Adenosine Diphosphate [cytoplasm] + AM1c-glucuronide (cyclosporine) [extracellular] + Proton [cytoplasm] + Orthophosphate [cytoplasm] | several | - | - | -
efflux of AM1-cyclosporine into bile | AM1 (cyclosporine) [cytoplasm] + Adenosine Triphosphate [cytoplasm] + Water [cytoplasm] -> Adenosine Diphosphate [cytoplasm] + AM1 (cyclosporine) [extracellular] + Proton [cytoplasm] + Orthophosphate [cytoplasm] | several | - | - | -
efflux of AM1 (cyclosporine) into portal blood | AM1 (cyclosporine) [cytoplasm] -> AM1 (cyclosporine) [extracellular] | several | - | - | -
AM9CSAitr | AM9 (cyclosporine) [endoplasmic_reticulum] -> AM9 (cyclosporine) [cytoplasm] | several | - | - | -
efflux of AM9-cyclosporine into bile | AM9 (cyclosporine) [cytoplasm] + Adenosine Triphosphate [cytoplasm] + Water [cytoplasm] -> Adenosine Diphosphate [cytoplasm] + AM9 (cyclosporine) [extracellular] + Proton [cytoplasm] + Orthophosphate [cytoplasm] | several | - | - | -
efflux of AM9 (cyclosporine) into portal blood | AM9 (cyclosporine) [cytoplasm] -> AM9 (cyclosporine) [extracellular] | several | - | - | -
oxidation of methyl-hydroxy-gliclazide to carboxy-gliclazide in hepatocytes | Methyl-hydroxy-gliclazide + Oxygen -> carboxy-gliclazide + Water + Proton | endoplasmic_reticulum | - | - | -
CRGLZitr | carboxy-gliclazide [endoplasmic_reticulum] -> carboxy-gliclazide [cytoplasm] | several | - | - | -
excretion of carboxy-gliclazide into bile | Adenosine Triphosphate [cytoplasm] + carboxy-gliclazide [cytoplasm] + Water [cytoplasm] -> Adenosine Diphosphate [cytoplasm] + carboxy-gliclazide [extracellular] + Proton [cytoplasm] + Orthophosphate [cytoplasm] | several | - | - | -
excretion of carboxy-gliclazide into hepatic vein | carboxy-gliclazide [cytoplasm] -> carboxy-gliclazide [extracellular] | several | - | - | -
DEOXFVSitx | deoxy-fluvastatin-dinor [cytoplasm] -> deoxy-fluvastatin-dinor [peroxisome] | several | - | - | -
exit of deoxy-fluvastatin-dinor into hepatic vein for excretion in urine | deoxy-fluvastatin-dinor [cytoplasm] -> deoxy-fluvastatin-dinor [extracellular] | several | - | - | -
EPOXTACitr | 31-O-Desmethyl,19-Hydroxy,37, 39-Epoxy-tacrolimus [cytoplasm] -> 31-O-Desmethyl,19-Hydroxy,37, 39-Epoxy-tacrolimus [endoplasmic_reticulum] | several | - | - | -
efflux of 31-O-Desmethyl,19-Hydroxy,37, 39-Epoxy-tacrolimus into bile | Adenosine Triphosphate [cytoplasm] + 31-O-Desmethyl,19-Hydroxy,37, 39-Epoxy-tacrolimus [cytoplasm] + Water [cytoplasm] -> Adenosine Diphosphate [cytoplasm] + 31-O-Desmethyl,19-Hydroxy,37, 39-Epoxy-tacrolimus [extracellular] + Proton [cytoplasm] + Orthophosphate [cytoplasm] | several | - | - | -
exit of 31-O-Desmethyl,19-Hydroxy,37, 39-Epoxy-tacrolimus into hepatic vein | 31-O-Desmethyl,19-Hydroxy,37, 39-Epoxy-tacrolimus [cytoplasm] -> 31-O-Desmethyl,19-Hydroxy,37, 39-Epoxy-tacrolimus [extracellular] | several | - | - | -
FVSCOAhc | Adenosine Triphosphate + Coenzyme A + fluvastatin -> Adenosine Monophosphate + fluvastatin-CoA form + Diphosphate | cytoplasm | - | - | -
FVSCOAitx | fluvastatin-CoA form [cytoplasm] -> fluvastatin-CoA form [peroxisome] | several | - | - | -
beta oxidation (4 cycles) & CYP oxidation of fluvastatin-CoA to des-isoproylpropionic-acid-fluvastatin-CoA in hepatocytes | 4 Coenzyme A + fluvastatin-CoA form + 4 Nicotinamide Adenine Dinucleotide + Nicotinamide Adenine Dinucleotide Phosphate - Reduced + 2 Oxygen -> 4 Acetyl Coenzyme A + 2 Hydrogen Peroxide + 2 Water + 4 Proton + 4 Nicotinamide Adenine Dinucleotide - Reduced + Nicotinamide Adenine Dinucleotide Phosphate + des-isoproylpropionic-acid-fluvastatin-CoA | peroxisome | 1.3.3.6, 4.2.1.17, 1.1.1.35, 2.3.1.16, 1.14.13.- | ACOX1 or EHHADH or HSD17B4 or ACAA1 or CYP2C9 | -
PROFVSCOAitx | des-isoproylpropionic-acid-fluvastatin-CoA [peroxisome] -> des-isoproylpropionic-acid-fluvastatin-CoA [cytoplasm] | several | - | - | -
FVSitr | fluvastatin [cytoplasm] -> fluvastatin [endoplasmic_reticulum] | several | - | - | -
glucuronidation of fluvastatin | fluvastatin + Uridine-5'-Diphosphate-Glucuronate -> fluvstatin-glucuronide + Proton + Uridine Diphosphate | endoplasmic_reticulum | - | - | -
spontaneous conversion of glucuronide to trans-lactone-fluvastatin in hepatocytes | fluvstatin-glucuronide -> D-Glucuronate + trans-lactone-fluvastatin | endoplasmic_reticulum | - | - | -
hydrolysis of lactone to fluvastatin in hepatocytes | Water + trans-lactone-fluvastatin -> fluvastatin | endoplasmic_reticulum | - | - | -
TLACFVSitr | trans-lactone-fluvastatin [endoplasmic_reticulum] -> trans-lactone-fluvastatin [cytoplasm] | several | - | - | -
exit of trans-lactone-fluvastatin into hepatic vein for excretion in urine | trans-lactone-fluvastatin [cytoplasm] -> trans-lactone-fluvastatin [extracellular] | several | - | - | -
FVSitx | fluvastatin [cytoplasm] -> fluvastatin [peroxisome] | several | - | - | -
formation of deoxy-fluvastatin-dinor | Coenzyme A + fluvastatin + Water + Nicotinamide Adenine Dinucleotide -> Acetyl Coenzyme A + deoxy-fluvastatin-dinor + Hydrogen Peroxide + Proton + Nicotinamide Adenine Dinucleotide - Reduced | peroxisome | 1.3.3.6, 4.2.1.17, 1.1.1.35, 2.3.1.16 | ACOX1 or EHHADH or HSD17B4 or ACAA1 | -
efflux of fluvastatin into bile for excretion into faeces | Adenosine Triphosphate [cytoplasm] + fluvastatin [cytoplasm] + Water [cytoplasm] -> Adenosine Diphosphate [cytoplasm] + fluvastatin [extracellular] + Proton [cytoplasm] + Orthophosphate [cytoplasm] | several | - | - | -
efflux of fluvastatin from enterocytes into portal blood | fluvastatin [cytoplasm] -> fluvastatin [extracellular] | several | - | - | -
FVSTETGLUitr | des-isopropyl-dihydro-fluvastatin-tetranor-glucuronide [cytoplasm] -> des-isopropyl-dihydro-fluvastatin-tetranor-glucuronide [endoplasmic_reticulum] | several | - | - | -
exit of des-isopropyl-dihydro-fluvastatin-tetranor-glucuronide into hepatic vein for excretion in urine | des-isopropyl-dihydro-fluvastatin-tetranor-glucuronide [cytoplasm] -> des-isopropyl-dihydro-fluvastatin-tetranor-glucuronide [extracellular] | several | - | - | -
FVSTETitr | des-isopropyl-dihydro-fluvastatin-tetranor [cytoplasm] -> des-isopropyl-dihydro-fluvastatin-tetranor [endoplasmic_reticulum] | several | - | - | -
glucuronidation of des-isopropyl-dihydro-fluvastatin-tetranor | des-isopropyl-dihydro-fluvastatin-tetranor + Uridine-5'-Diphosphate-Glucuronate -> des-isopropyl-dihydro-fluvastatin-tetranor-glucuronide + Proton + Uridine Diphosphate | endoplasmic_reticulum | - | - | -
exit of des-isopropyl-dihydro-fluvastatin-tetranor into hepatic vein for excretion in urine | des-isopropyl-dihydro-fluvastatin-tetranor [cytoplasm] -> des-isopropyl-dihydro-fluvastatin-tetranor [extracellular] | several | - | - | -
GTACMPitr | glucuronide-thiomethyl-acetaminophen conjugate [cytoplasm] -> glucuronide-thiomethyl-acetaminophen conjugate [endoplasmic_reticulum] | several | - | - | -
efflux of glucuronide-thiomethyl-acetaminophen conjugate into hepatic vein | Adenosine Triphosphate [cytoplasm] + glucuronide-thiomethyl-acetaminophen conjugate [cytoplasm] + Water [cytoplasm] -> Adenosine Diphosphate [cytoplasm] + glucuronide-thiomethyl-acetaminophen conjugate [extracellular] + Proton [cytoplasm] + Orthophosphate [cytoplasm] | several | - | - | -
uptake of ibuprofen-R into hepatocytes | ibuprofen-R [extracellular] + Urate [cytoplasm] -> ibuprofen-R [cytoplasm] + Urate [extracellular] | several | - | - | -
passive diffusion of ibuprofen_R | ibuprofen-R [extracellular] -> ibuprofen-R [cytoplasm] | several | - | - | -
LST4EXPitr | Losartan-E3174/ losartan-M6 [endoplasmic_reticulum] -> Losartan-E3174/ losartan-M6 [cytoplasm] | several | - | - | -
uptake of Losartan-E3174 into hepatocytes via diffusion | Losartan-E3174/ losartan-M6 [extracellular] -> Losartan-E3174/ losartan-M6 [cytoplasm] | several | - | - | -
glucuronidation of losartan-M6 to losartan-M4 in hepatocytes | Losartan-E3174/ losartan-M6 + Uridine-5'-Diphosphate-Glucuronate -> Losartan-M4 (glucuronide derivative) + Uridine Diphosphate | endoplasmic_reticulum | - | - | -
LSTNM4itr | Losartan-M4 (glucuronide derivative) [cytoplasm] -> Losartan-M4 (glucuronide derivative) [endoplasmic_reticulum] | several | - | - | -
efflux of Losartan-M4 (glucuronide derivative) into hepatic vein | Losartan-M4 (glucuronide derivative) [cytoplasm] -> Losartan-M4 (glucuronide derivative) [extracellular] | several | - | - | -
uptake of Losartan-N2-glucuronide / Losartan-M7 into hepatocytes via diffusion | Losartan-N2-glucuronide / Losartan-M7 [extracellular] -> Losartan-N2-glucuronide / Losartan-M7 [cytoplasm] | several | - | - | -
MHGLZitr | Methyl-hydroxy-gliclazide [endoplasmic_reticulum] -> Methyl-hydroxy-gliclazide [cytoplasm] | several | - | - | -
excretion of Methyl-hydroxy-gliclazide into bile | Adenosine Triphosphate [cytoplasm] + Water [cytoplasm] + Methyl-hydroxy-gliclazide [cytoplasm] -> Adenosine Diphosphate [cytoplasm] + Proton [cytoplasm] + Methyl-hydroxy-gliclazide [extracellular] + Orthophosphate [cytoplasm] | several | - | - | -
excretion of Methyl-hydroxy-gliclazide into hepatic vein | Methyl-hydroxy-gliclazide [cytoplasm] -> Methyl-hydroxy-gliclazide [extracellular] | several | - | - | -
lactonization of hydroxy metabolite of nifedipine in hepatocytes | Proton + hydroxy metabolite of nifedipine -> Water + lactone form of nifedipine | cytoplasm | - | - | -
exit of lactone form of nifedipine into portal vein | lactone form of nifedipine [cytoplasm] -> lactone form of nifedipine [extracellular] | several | - | - | -
exit of hydroxy metabolite of nifedipine into portal vein | hydroxy metabolite of nifedipine [cytoplasm] -> hydroxy metabolite of nifedipine [extracellular] | several | - | - | -
uptake of nifedipine into enterocytes | Nifedipine [extracellular] -> Nifedipine [cytoplasm] | several | - | - | -
oxidation of nifepine to nitropyridine metabolite in hepatocytes | Nicotinamide Adenine Dinucleotide Phosphate + Nifedipine -> Proton + Nicotinamide Adenine Dinucleotide Phosphate - Reduced + Nitropyridine metabolite of nifedipine | cytoplasm | - | - | -
NFDNPYitr | Nitropyridine metabolite of nifedipine [cytoplasm] -> Nitropyridine metabolite of nifedipine [endoplasmic_reticulum] | several | - | - | -
demethylation of nitropyridine metabolite of nifedipine in hepatocytes | S-Adenosyl-L-Homocysteine + Nitropyridine metabolite of nifedipine -> S-Adenosyl-L-Methionine + acid metabolite of nifedipine | endoplasmic_reticulum | - | - | -
TMACMPhr | S-Adenosyl-L-Methionine + Proton + Nicotinamide Adenine Dinucleotide Phosphate - Reduced + NAPQI + Oxygen + 3'-Phosphoadenylyl Sulfate -> S-Adenosyl-L-Homocysteine + Water + Nicotinamide Adenine Dinucleotide Phosphate + Adenosine 3,5-Bismonophosphate + thiomethyl-conjugate-acetaminophen | endoplasmic_reticulum | - | - | -
demethylation of 13-O-desmethyl-tacrolimus to 13,31-O-Didesmethyl-tacrolimus in hepatocytes | 13-O-desmethyl tacrolimus, 13-DMT or M-I + S-Adenosyl-L-Homocysteine + Proton -> 13,31-O-Didesmethyl-tacrolimus + S-Adenosyl-L-Methionine | endoplasmic_reticulum | - | - | -
13HTACRitr | 13,31-O-Didesmethyl-tacrolimus [endoplasmic_reticulum] -> 13,31-O-Didesmethyl-tacrolimus [cytoplasm] | several | - | - | -
efflux of 13,31-O-Didesmethyl-tacrolimus into bile | 13,31-O-Didesmethyl-tacrolimus [cytoplasm] + Adenosine Triphosphate [cytoplasm] + Water [cytoplasm] -> 13,31-O-Didesmethyl-tacrolimus [extracellular] + Adenosine Diphosphate [cytoplasm] + Proton [cytoplasm] + Orthophosphate [cytoplasm] | several | - | - | -
exit of 13,31-O-Didesmethyl-tacrolimus into hepatic vein | 13,31-O-Didesmethyl-tacrolimus [cytoplasm] -> 13,31-O-Didesmethyl-tacrolimus [extracellular] | several | - | - | -
demethylation of 31-O-desmethyl-tacrolimus to 13,31-O-Didesmethyl-tacrolimus in hepatocytes | 31-DMT or M-II, 31-O-desmethyl tacrolimus + S-Adenosyl-L-Homocysteine + Proton -> 13,31-O-Didesmethyl-tacrolimus + S-Adenosyl-L-Methionine | endoplasmic_reticulum | - | - | -

Subsystem: Drug metabolism